# Phosphatidate cytidylyltransferase 2 (CDS2, UniProt A0JNC1)

Organism: Bos taurus
EC: 2.7.7.41

## Reactions catalysed
Cytidine triphosphate + PA(16:0/16:0) => Pyrophosphate + CDP-DG1(00:0/00:0)
Cytidine triphosphate + 1,2-Diacyl-sn-glycerol 3-phosphate => Pyrophosphate + a CDP-diacylglycerol 
Cytidine triphosphate + PA(16:0/16:0) => Pyrophosphate + CDP-DG(16:0/16:0)
Cytidine triphosphate + PA(16:0/16:1(9Z)) => Pyrophosphate + CDP-DG(16:0/16:1(9Z))
Cytidine triphosphate + PA(16:0/18:0) => Pyrophosphate + CDP-DG(16:0/18:0)
Cytidine triphosphate + PA(16:0/18:1(11Z)) => Pyrophosphate + CDP-DG(16:0/18:1(11Z))
Cytidine triphosphate + PA(16:0/18:1(9Z)) => Pyrophosphate + CDP-DG(16:0/18:1(9Z))
Cytidine triphosphate + PA(16:0/18:2(9Z,12Z)) => Pyrophosphate + CDP-DG(16:0/18:2(9Z,12Z))
Cytidine triphosphate + PA(16:0/20:4(5Z,8Z,11Z,14Z)) => Pyrophosphate + CDP-DG(16:0/20:4(5Z,8Z,11Z,14Z))
Cytidine triphosphate + PA(16:0/22:5(4Z,7Z,10Z,13Z,16Z)) => Pyrophosphate + CDP-DG(16:0/22:5(4Z,7Z,10Z,13Z,16Z))
Cytidine triphosphate + PA(16:0/22:5(7Z,10Z,13Z,16Z,19Z)) => Pyrophosphate + CDP-DG(16:0/22:5(7Z,10Z,13Z,16Z,19Z))
Cytidine triphosphate + PA(16:0/22:6(4Z,7Z,10Z,13Z,16Z,19Z)) => Pyrophosphate + CDP-DG(16:0/22:6(4Z,7Z,10Z,13Z,16Z,19Z))
Cytidine triphosphate + PA(16:1(9Z)/16:0) => Pyrophosphate + CDP-DG(16:1(9Z)/16:0)
Cytidine triphosphate + PA(16:1(9Z)/16:1(9Z)) => Pyrophosphate + CDP-DG(16:1(9Z)/16:1(9Z))
Cytidine triphosphate + PA(16:1(9Z)/18:0) => Pyrophosphate + CDP-DG(16:1(9Z)/18:0)
Cytidine triphosphate + PA(16:1(9Z)/18:1(11Z)) => Pyrophosphate + CDP-DG(16:1(9Z)/18:1(11Z))
Cytidine triphosphate + PA(16:1(9Z)/18:1(9Z)) => Pyrophosphate + CDP-DG(16:1(9Z)/18:1(9Z))
Cytidine triphosphate + PA(16:1(9Z)/18:2(9Z,12Z)) => Pyrophosphate + CDP-DG(16:1(9Z)/18:2(9Z,12Z))
Cytidine triphosphate + PA(16:1(9Z)/20:4(5Z,8Z,11Z,14Z)) => Pyrophosphate + CDP-DG(16:1(9Z)/20:4(5Z,8Z,11Z,14Z))
Cytidine triphosphate + PA(16:1(9Z)/22:5(4Z,7Z,10Z,13Z,16Z)) => Pyrophosphate + CDP-DG(16:1(9Z)/22:5(4Z,7Z,10Z,13Z,16Z))
Cytidine triphosphate + PA(16:1(9Z)/22:5(7Z,10Z,13Z,16Z,19Z)) => Pyrophosphate + CDP-DG(16:1(9Z)/22:5(7Z,10Z,13Z,16Z,19Z))
Cytidine triphosphate + PA(16:1(9Z)/22:6(4Z,7Z,10Z,13Z,16Z,19Z)) => Pyrophosphate + CDP-DG(16:1(9Z)/22:6(4Z,7Z,10Z,13Z,16Z,19Z))
Cytidine triphosphate + PA(18:0/16:0) => Pyrophosphate + CDP-DG(18:0/16:0)
Cytidine triphosphate + PA(18:0/16:1(9Z)) => Pyrophosphate + CDP-DG(18:0/16:1(9Z))
Cytidine triphosphate + PA(18:0/18:0) => Pyrophosphate + CDP-DG(18:0/18:0)
Cytidine triphosphate + PA(18:0/18:1(11Z)) => Pyrophosphate + CDP-DG(18:0/18:1(11Z))
Cytidine triphosphate + PA(18:0/18:1(9Z)) => Pyrophosphate + CDP-DG(18:0/18:1(9Z))
Cytidine triphosphate + PA(18:0/18:2(9Z,12Z)) => Pyrophosphate + CDP-DG(18:0/18:2(9Z,12Z))
Cytidine triphosphate + PA(18:0/20:4(5Z,8Z,11Z,14Z)) => Pyrophosphate + CDP-DG(18:0/20:4(5Z,8Z,11Z,14Z))
Cytidine triphosphate + PA(18:0/22:5(4Z,7Z,10Z,13Z,16Z)) => Pyrophosphate + CDP-DG(18:0/22:5(4Z,7Z,10Z,13Z,16Z))
Cytidine triphosphate + PA(18:0/22:5(7Z,10Z,13Z,16Z,19Z)) => Pyrophosphate + CDP-DG(18:0/22:5(7Z,10Z,13Z,16Z,19Z))
Cytidine triphosphate + PA(18:0/22:6(4Z,7Z,10Z,13Z,16Z,19Z)) => Pyrophosphate + CDP-DG(18:0/22:6(4Z,7Z,10Z,13Z,16Z,19Z))
Cytidine triphosphate + PA(18:1(11Z)/16:0) => Pyrophosphate + CDP-DG(18:1(11Z)/16:0)
Cytidine triphosphate + PA(18:1(11Z)/16:1(9Z)) => Pyrophosphate + CDP-DG(18:1(11Z)/16:1(9Z))
Cytidine triphosphate + PA(18:1(11Z)/18:0) => Pyrophosphate + CDP-DG(18:1(11Z)/18:0)
Cytidine triphosphate + PA(18:1(11Z)/18:1(11Z)) => Pyrophosphate + CDP-DG(18:1(11Z)/18:1(11Z))
Cytidine triphosphate + PA(18:1(11Z)/18:1(9Z)) => Pyrophosphate + CDP-DG(18:1(11Z)/18:1(9Z))
Cytidine triphosphate + PA(18:1(11Z)/18:2(9Z,12Z)) => Pyrophosphate + CDP-DG(18:1(11Z)/18:2(9Z,12Z))
Cytidine triphosphate + PA(18:1(11Z)/20:4(5Z,8Z,11Z,14Z)) => Pyrophosphate + CDP-DG(18:1(11Z)/20:4(5Z,8Z,11Z,14Z))
Cytidine triphosphate + PA(18:1(11Z)/22:5(4Z,7Z,10Z,13Z,16Z)) => Pyrophosphate + CDP-DG(18:1(11Z)/22:5(4Z,7Z,10Z,13Z,16Z))
Cytidine triphosphate + PA(18:1(11Z)/22:5(7Z,10Z,13Z,16Z,19Z)) => Pyrophosphate + CDP-DG(18:1(11Z)/22:5(7Z,10Z,13Z,16Z,19Z))
Cytidine triphosphate + PA(18:1(11Z)/22:6(4Z,7Z,10Z,13Z,16Z,19Z)) => Pyrophosphate + CDP-DG(18:1(11Z)/22:6(4Z,7Z,10Z,13Z,16Z,19Z))
Cytidine triphosphate + PA(18:1(9Z)/16:0) => Pyrophosphate + CDP-DG(18:1(9Z)/16:0)
Cytidine triphosphate + PA(18:1(9Z)/16:1(9Z)) => Pyrophosphate + CDP-DG(18:1(9Z)/16:1(9Z))
Cytidine triphosphate + PA(18:1(9Z)/18:0) => Pyrophosphate + CDP-DG(18:1(9Z)/18:0)
Cytidine triphosphate + PA(18:1(9Z)/18:1(11Z)) => Pyrophosphate + CDP-DG(18:1(9Z)/18:1(11Z))
Cytidine triphosphate + PA(18:1(9Z)/18:1(9Z)) => Pyrophosphate + CDP-DG(18:1(9Z)/18:1(9Z))
Cytidine triphosphate + PA(18:1(9Z)/18:2(9Z,12Z)) => Pyrophosphate + CDP-DG(18:1(9Z)/18:2(9Z,12Z))
Cytidine triphosphate + PA(18:1(9Z)/20:4(5Z,8Z,11Z,14Z)) => Pyrophosphate + CDP-DG(18:1(9Z)/20:4(5Z,8Z,11Z,14Z))
Cytidine triphosphate + PA(18:1(9Z)/22:5(4Z,7Z,10Z,13Z,16Z)) => Pyrophosphate + CDP-DG(18:1(9Z)/22:5(4Z,7Z,10Z,13Z,16Z))
Cytidine triphosphate + PA(18:1(9Z)/22:5(7Z,10Z,13Z,16Z,19Z)) => Pyrophosphate + CDP-DG(18:1(9Z)/22:5(7Z,10Z,13Z,16Z,19Z))
Cytidine triphosphate + PA(18:1(9Z)/22:6(4Z,7Z,10Z,13Z,16Z,19Z)) => Pyrophosphate + CDP-DG(18:1(9Z)/22:6(4Z,7Z,10Z,13Z,16Z,19Z))
Cytidine triphosphate + PA(18:2(9Z,12Z)/16:0) => Pyrophosphate + CDP-DG(18:2(9Z,12Z)/16:0)
Cytidine triphosphate + PA(18:2(9Z,12Z)/16:1(9Z)) => Pyrophosphate + CDP-DG(18:2(9Z,12Z)/16:1(9Z))
Cytidine triphosphate + PA(18:2(9Z,12Z)/18:0) => Pyrophosphate + CDP-DG(18:2(9Z,12Z)/18:0)
Cytidine triphosphate + PA(18:2(9Z,12Z)/18:1(11Z)) => Pyrophosphate + CDP-DG(18:2(9Z,12Z)/18:1(11Z))
Cytidine triphosphate + PA(18:2(9Z,12Z)/18:1(9Z)) => Pyrophosphate + CDP-DG(18:2(9Z,12Z)/18:1(9Z))
Cytidine triphosphate + PA(18:2(9Z,12Z)/18:2(9Z,12Z)) => Pyrophosphate + CDP-DG(18:2(9Z,12Z)/18:2(9Z,12Z))
Cytidine triphosphate + PA(18:2(9Z,12Z)/20:4(5Z,8Z,11Z,14Z)) => Pyrophosphate + CDP-DG(18:2(9Z,12Z)/20:4(5Z,8Z,11Z,14Z))
Cytidine triphosphate + PA(18:2(9Z,12Z)/20:4(8Z,11Z,14Z,17Z)) => Pyrophosphate + CDP-DG(18:2(9Z,12Z)/20:4(8Z,11Z,14Z,17Z))
Cytidine triphosphate + PA(18:2(9Z,12Z)/22:5(4Z,7Z,10Z,13Z,16Z)) => Pyrophosphate + CDP-DG(18:2(9Z,12Z)/22:5(4Z,7Z,10Z,13Z,16Z))
Cytidine triphosphate + PA(18:2(9Z,12Z)/22:5(7Z,10Z,13Z,16Z,19Z)) => Pyrophosphate + CDP-DG(18:2(9Z,12Z)/22:5(7Z,10Z,13Z,16Z,19Z))
Cytidine triphosphate + PA(18:2(9Z,12Z)/22:6(4Z,7Z,10Z,13Z,16Z,19Z)) => Pyrophosphate + CDP-DG(18:2(9Z,12Z)/22:6(4Z,7Z,10Z,13Z,16Z,19Z))
Cytidine triphosphate + PA(20:1(11Z)/18:2(9Z,12Z)) => Pyrophosphate + CDP-DG(20:1(11Z)/18:2(9Z,12Z))
Cytidine triphosphate + PA(20:2(11Z,14Z)/18:2(9Z,12Z)) => Pyrophosphate + CDP-DG(20:2(11Z,14Z)/18:2(9Z,12Z))
Cytidine triphosphate + PA(20:3(5Z,8Z,11Z)/18:2(9Z,12Z)) => Pyrophosphate + CDP-DG(20:3(5Z,8Z,11Z)/18:2(9Z,12Z))
Cytidine triphosphate + PA(20:3(5Z,8Z,11Z)/20:3(5Z,8Z,11Z)) => Pyrophosphate + CDP-DG(20:3(5Z,8Z,11Z)/20:3(5Z,8Z,11Z))
Cytidine triphosphate + PA(20:3(5Z,8Z,11Z)/20:3(8Z,11Z,14Z)) => Pyrophosphate + CDP-DG(20:3(5Z,8Z,11Z)/20:3(8Z,11Z,14Z))
Cytidine triphosphate + PA(20:3(8Z,11Z,14Z)/18:2(9Z,12Z)) => Pyrophosphate + CDP-DG(20:3(8Z,11Z,14Z)/18:2(9Z,12Z))
Cytidine triphosphate + PA(20:3(8Z,11Z,14Z)/20:3(5Z,8Z,11Z)) => Pyrophosphate + CDP-DG(20:3(8Z,11Z,14Z)/20:3(5Z,8Z,11Z))
Cytidine triphosphate + PA(20:3(8Z,11Z,14Z)/20:3(8Z,11Z,14Z)) => Pyrophosphate + CDP-DG(20:3(8Z,11Z,14Z)/20:3(8Z,11Z,14Z))
Cytidine triphosphate + PA(20:4(5Z,8Z,11Z,14Z)/16:0) => Pyrophosphate + CDP-DG(20:4(5Z,8Z,11Z,14Z)/16:0)
Cytidine triphosphate + PA(20:4(5Z,8Z,11Z,14Z)/16:1(9Z)) => Pyrophosphate + CDP-DG(20:4(5Z,8Z,11Z,14Z)/16:1(9Z))
Cytidine triphosphate + PA(20:4(5Z,8Z,11Z,14Z)/18:0) => Pyrophosphate + CDP-DG(20:4(5Z,8Z,11Z,14Z)/18:0)
Cytidine triphosphate + PA(20:4(5Z,8Z,11Z,14Z)/18:1(11Z)) => Pyrophosphate + CDP-DG(20:4(5Z,8Z,11Z,14Z)/18:1(11Z))
Cytidine triphosphate + PA(20:4(5Z,8Z,11Z,14Z)/18:1(9Z)) => Pyrophosphate + CDP-DG(20:4(5Z,8Z,11Z,14Z)/18:1(9Z))
Cytidine triphosphate + PA(20:4(5Z,8Z,11Z,14Z)/18:2(9Z,12Z)) => Pyrophosphate + CDP-DG(20:4(5Z,8Z,11Z,14Z)/18:2(9Z,12Z))
Cytidine triphosphate + PA(20:4(5Z,8Z,11Z,14Z)/20:1(11Z)) => Pyrophosphate + CDP-DG(20:4(5Z,8Z,11Z,14Z)/20:1(11Z))
Cytidine triphosphate + PA(20:4(5Z,8Z,11Z,14Z)/20:2(11Z,14Z)) => Pyrophosphate + CDP-DG(20:4(5Z,8Z,11Z,14Z)/20:2(11Z,14Z))
Cytidine triphosphate + PA(20:4(5Z,8Z,11Z,14Z)/20:3(5Z,8Z,11Z)) => Pyrophosphate + CDP-DG(20:4(5Z,8Z,11Z,14Z)/20:3(5Z,8Z,11Z))
Cytidine triphosphate + PA(20:4(5Z,8Z,11Z,14Z)/20:3(8Z,11Z,14Z)) => Pyrophosphate + CDP-DG(20:4(5Z,8Z,11Z,14Z)/20:3(8Z,11Z,14Z))
Cytidine triphosphate + PA(20:4(5Z,8Z,11Z,14Z)/20:4(5Z,8Z,11Z,14Z)) => Pyrophosphate + CDP-DG(20:4(5Z,8Z,11Z,14Z)/20:4(5Z,8Z,11Z,14Z))
Cytidine triphosphate + PA(20:4(5Z,8Z,11Z,14Z)/20:4(8Z,11Z,14Z,17Z)) => Pyrophosphate + CDP-DG(20:4(5Z,8Z,11Z,14Z)/20:4(8Z,11Z,14Z,17Z))
Cytidine triphosphate + PA(20:4(5Z,8Z,11Z,14Z)/22:5(4Z,7Z,10Z,13Z,16Z)) => Pyrophosphate + CDP-DG(20:4(5Z,8Z,11Z,14Z)/22:5(4Z,7Z,10Z,13Z,16Z))
Cytidine triphosphate + PA(20:4(5Z,8Z,11Z,14Z)/22:5(7Z,10Z,13Z,16Z,19Z)) => Pyrophosphate + CDP-DG(20:4(5Z,8Z,11Z,14Z)/22:5(7Z,10Z,13Z,16Z,19Z))
Cytidine triphosphate + PA(20:4(5Z,8Z,11Z,14Z)/22:6(4Z,7Z,10Z,13Z,16Z,19Z)) => Pyrophosphate + CDP-DG(20:4(5Z,8Z,11Z,14Z)/22:6(4Z,7Z,10Z,13Z,16Z,19Z))
Cytidine triphosphate + PA(20:4(8Z,11Z,14Z,17Z)/18:2(9Z,12Z)) => Pyrophosphate + CDP-DG(20:4(8Z,11Z,14Z,17Z)/18:2(9Z,12Z))
Cytidine triphosphate + PA(20:4(8Z,11Z,14Z,17Z)/20:1(11Z)) => Pyrophosphate + CDP-DG(20:4(8Z,11Z,14Z,17Z)/20:1(11Z))
Cytidine triphosphate + PA(20:4(8Z,11Z,14Z,17Z)/20:2(11Z,14Z)) => Pyrophosphate + CDP-DG(20:4(8Z,11Z,14Z,17Z)/20:2(11Z,14Z))
Cytidine triphosphate + PA(20:4(8Z,11Z,14Z,17Z)/20:3(5Z,8Z,11Z)) => Pyrophosphate + CDP-DG(20:4(8Z,11Z,14Z,17Z)/20:3(5Z,8Z,11Z))
Cytidine triphosphate + PA(20:4(8Z,11Z,14Z,17Z)/20:3(8Z,11Z,14Z)) => Pyrophosphate + CDP-DG(20:4(8Z,11Z,14Z,17Z)/20:3(8Z,11Z,14Z))
Cytidine triphosphate + PA(20:4(8Z,11Z,14Z,17Z)/20:4(5Z,8Z,11Z,14Z)) => Pyrophosphate + CDP-DG(20:4(8Z,11Z,14Z,17Z)/20:4(5Z,8Z,11Z,14Z))
Cytidine triphosphate + PA(20:4(8Z,11Z,14Z,17Z)/20:4(8Z,11Z,14Z,17Z)) => Pyrophosphate + CDP-DG(20:4(8Z,11Z,14Z,17Z)/20:4(8Z,11Z,14Z,17Z))
Cytidine triphosphate + PA(22:5(4Z,7Z,10Z,13Z,16Z)/16:0) => Pyrophosphate + CDP-DG(22:5(4Z,7Z,10Z,13Z,16Z)/16:0)
Cytidine triphosphate + PA(22:5(4Z,7Z,10Z,13Z,16Z)/16:1(9Z)) => Pyrophosphate + CDP-DG(22:5(4Z,7Z,10Z,13Z,16Z)/16:1(9Z))
Cytidine triphosphate + PA(22:5(4Z,7Z,10Z,13Z,16Z)/18:0) => Pyrophosphate + CDP-DG(22:5(4Z,7Z,10Z,13Z,16Z)/18:0)
Cytidine triphosphate + PA(22:5(4Z,7Z,10Z,13Z,16Z)/18:1(11Z)) => Pyrophosphate + CDP-DG(22:5(4Z,7Z,10Z,13Z,16Z)/18:1(11Z))
Cytidine triphosphate + PA(22:5(4Z,7Z,10Z,13Z,16Z)/18:1(9Z)) => Pyrophosphate + CDP-DG(22:5(4Z,7Z,10Z,13Z,16Z)/18:1(9Z))
Cytidine triphosphate + PA(22:5(4Z,7Z,10Z,13Z,16Z)/18:2(9Z,12Z)) => Pyrophosphate + CDP-DG(22:5(4Z,7Z,10Z,13Z,16Z)/18:2(9Z,12Z))
Cytidine triphosphate + PA(22:5(4Z,7Z,10Z,13Z,16Z)/20:4(5Z,8Z,11Z,14Z)) => Pyrophosphate + CDP-DG(22:5(4Z,7Z,10Z,13Z,16Z)/20:4(5Z,8Z,11Z,14Z))
Cytidine triphosphate + PA(22:5(4Z,7Z,10Z,13Z,16Z)/22:5(4Z,7Z,10Z,13Z,16Z)) => Pyrophosphate + CDP-DG(22:5(4Z,7Z,10Z,13Z,16Z)/22:5(4Z,7Z,10Z,13Z,16Z))
Cytidine triphosphate + PA(22:5(4Z,7Z,10Z,13Z,16Z)/22:5(7Z,10Z,13Z,16Z,19Z)) => Pyrophosphate + CDP-DG(22:5(4Z,7Z,10Z,13Z,16Z)/22:5(7Z,10Z,13Z,16Z,19Z))
Cytidine triphosphate + PA(22:5(4Z,7Z,10Z,13Z,16Z)/22:6(4Z,7Z,10Z,13Z,16Z,19Z)) => Pyrophosphate + CDP-DG(22:5(4Z,7Z,10Z,13Z,16Z)/22:6(4Z,7Z,10Z,13Z,16Z,19Z))
Cytidine triphosphate + PA(22:5(7Z,10Z,13Z,16Z,19Z)/16:0) => Pyrophosphate + CDP-DG(22:5(7Z,10Z,13Z,16Z,19Z)/16:0)
Cytidine triphosphate + PA(22:5(7Z,10Z,13Z,16Z,19Z)/16:1(9Z)) => Pyrophosphate + CDP-DG(22:5(7Z,10Z,13Z,16Z,19Z)/16:1(9Z))
Cytidine triphosphate + PA(22:5(7Z,10Z,13Z,16Z,19Z)/18:0) => Pyrophosphate + CDP-DG(22:5(7Z,10Z,13Z,16Z,19Z)/18:0)
Cytidine triphosphate + PA(22:5(7Z,10Z,13Z,16Z,19Z)/18:1(11Z)) => Pyrophosphate + CDP-DG(22:5(7Z,10Z,13Z,16Z,19Z)/18:1(11Z))
Cytidine triphosphate + PA(22:5(7Z,10Z,13Z,16Z,19Z)/18:1(9Z)) => Pyrophosphate + CDP-DG(22:5(7Z,10Z,13Z,16Z,19Z)/18:1(9Z))
Cytidine triphosphate + PA(22:5(7Z,10Z,13Z,16Z,19Z)/18:2(9Z,12Z)) => Pyrophosphate + CDP-DG(22:5(7Z,10Z,13Z,16Z,19Z)/18:2(9Z,12Z))
Cytidine triphosphate + PA(22:5(7Z,10Z,13Z,16Z,19Z)/20:4(5Z,8Z,11Z,14Z)) => Pyrophosphate + CDP-DG(22:5(7Z,10Z,13Z,16Z,19Z)/20:4(5Z,8Z,11Z,14Z))
Cytidine triphosphate + PA(22:5(7Z,10Z,13Z,16Z,19Z)/22:5(4Z,7Z,10Z,13Z,16Z)) => Pyrophosphate + CDP-DG(22:5(7Z,10Z,13Z,16Z,19Z)/22:5(4Z,7Z,10Z,13Z,16Z))
Cytidine triphosphate + PA(22:5(7Z,10Z,13Z,16Z,19Z)/22:5(7Z,10Z,13Z,16Z,19Z)) => Pyrophosphate + CDP-DG(22:5(7Z,10Z,13Z,16Z,19Z)/22:5(7Z,10Z,13Z,16Z,19Z))
Cytidine triphosphate + PA(22:5(7Z,10Z,13Z,16Z,19Z)/22:6(4Z,7Z,10Z,13Z,16Z,19Z)) => Pyrophosphate + CDP-DG(22:5(7Z,10Z,13Z,16Z,19Z)/22:6(4Z,7Z,10Z,13Z,16Z,19Z))
Cytidine triphosphate + PA(22:6(4Z,7Z,10Z,13Z,16Z,19Z)/16:0) => Pyrophosphate + CDP-DG(22:6(4Z,7Z,10Z,13Z,16Z,19Z)/16:0)
Cytidine triphosphate + PA(22:6(4Z,7Z,10Z,13Z,16Z,19Z)/16:1(9Z)) => Pyrophosphate + CDP-DG(22:6(4Z,7Z,10Z,13Z,16Z,19Z)/16:1(9Z))
Cytidine triphosphate + PA(22:6(4Z,7Z,10Z,13Z,16Z,19Z)/18:0) => Pyrophosphate + CDP-DG(22:6(4Z,7Z,10Z,13Z,16Z,19Z)/18:0)
Cytidine triphosphate + PA(22:6(4Z,7Z,10Z,13Z,16Z,19Z)/18:1(11Z)) => Pyrophosphate + CDP-DG(22:6(4Z,7Z,10Z,13Z,16Z,19Z)/18:1(11Z))
Cytidine triphosphate + PA(22:6(4Z,7Z,10Z,13Z,16Z,19Z)/18:1(9Z)) => Pyrophosphate + CDP-DG(22:6(4Z,7Z,10Z,13Z,16Z,19Z)/18:1(9Z))
Cytidine triphosphate + PA(22:6(4Z,7Z,10Z,13Z,16Z,19Z)/18:2(9Z,12Z)) => Pyrophosphate + CDP-DG(22:6(4Z,7Z,10Z,13Z,16Z,19Z)/18:2(9Z,12Z))
Cytidine triphosphate + PA(22:6(4Z,7Z,10Z,13Z,16Z,19Z)/20:2(11Z,14Z)) => Pyrophosphate + CDP-DG(22:6(4Z,7Z,10Z,13Z,16Z,19Z)/20:2(11Z,14Z))
Cytidine triphosphate + PA(22:6(4Z,7Z,10Z,13Z,16Z,19Z)/20:3(5Z,8Z,11Z)) => Pyrophosphate + CDP-DG(22:6(4Z,7Z,10Z,13Z,16Z,19Z)/20:3(5Z,8Z,11Z))
Cytidine triphosphate + PA(22:6(4Z,7Z,10Z,13Z,16Z,19Z)/20:3(8Z,11Z,14Z)) => Pyrophosphate + CDP-DG(22:6(4Z,7Z,10Z,13Z,16Z,19Z)/20:3(8Z,11Z,14Z))
Cytidine triphosphate + PA(22:6(4Z,7Z,10Z,13Z,16Z,19Z)/20:4(5Z,8Z,11Z,14Z)) => Pyrophosphate + CDP-DG(22:6(4Z,7Z,10Z,13Z,16Z,19Z)/20:4(5Z,8Z,11Z,14Z))
Cytidine triphosphate + PA(22:6(4Z,7Z,10Z,13Z,16Z,19Z)/20:4(8Z,11Z,14Z,17Z)) => Pyrophosphate + CDP-DG(22:6(4Z,7Z,10Z,13Z,16Z,19Z)/20:4(8Z,11Z,14Z,17Z))
Cytidine triphosphate + PA(22:6(4Z,7Z,10Z,13Z,16Z,19Z)/22:5(4Z,7Z,10Z,13Z,16Z)) => Pyrophosphate + CDP-DG(22:6(4Z,7Z,10Z,13Z,16Z,19Z)/22:5(4Z,7Z,10Z,13Z,16Z))
Cytidine triphosphate + PA(22:6(4Z,7Z,10Z,13Z,16Z,19Z)/22:5(7Z,10Z,13Z,16Z,19Z)) => Pyrophosphate + CDP-DG(22:6(4Z,7Z,10Z,13Z,16Z,19Z)/22:5(7Z,10Z,13Z,16Z,19Z))
Cytidine triphosphate + PA(22:6(4Z,7Z,10Z,13Z,16Z,19Z)/22:6(4Z,7Z,10Z,13Z,16Z,19Z)) => Pyrophosphate + CDP-DG(22:6(4Z,7Z,10Z,13Z,16Z,19Z)/22:6(4Z,7Z,10Z,13Z,16Z,19Z))

## Function
Provides CDP-diacylglycerol, an important precursor for the synthesis of phosphatidylinositol, phosphatidylglycerol, and cardiolipin.